Pathway: Lipoic acid metabolism - Psychrobacillus sp. L3
KEGG pathway psyl00785
Organism: Psychrobacillus sp. L3 (Prokaryotes > Bacteria > Bacilli > Psychrobacillus)
The steps and any description are KEGG's general ones. This genome's genes are matched to them by orthology.
Only part of this genome's gene assignments is listed here.
Class: Metabolism > Metabolism of cofactors and vitamins

## Glycine cleavage system (module M00621, partly present)
1. Glycine + Lipoylprotein => [Protein]-S8-aminomethyldihydrolipoyllysine + CO2. Reaction R03425.
2. [Protein]-S8-aminomethyldihydrolipoyllysine + Tetrahydrofolate <=> Dihydrolipoylprotein + 5,10-Methylenetetrahydrofolate + Ammonia (R04125, EC 2.1.2.10). Catalysed by glycine cleavage system T protein (aminomethyltransferase): gcvT (ACEPXD_11210).
3. Dihydrolipoylprotein <=> Lipoylprotein. Dihydrolipoylprotein + NAD+ <=> Lipoylprotein + NADH + H+ (R03815, EC 1.8.1.4). Catalysed by dihydrolipoyl dehydrogenase: lpdA (ACEPXD_10820).
4. From the substrate of step 2: Glycine + Tetrahydrofolate => Ammonia + 5,10-Methylenetetrahydrofolate. Glycine + Tetrahydrofolate + NAD+ <=> 5,10-Methylenetetrahydrofolate + Ammonia + CO2 + NADH + H+ (R01221, EC 1.4.1.27). Catalysed by dihydrolipoyl dehydrogenase: lpdA; glycine cleavage system T protein (aminomethyltransferase): gcvT.

## Further reactions
* Enzyme N6-(dihydrolipoyl)lysine <=> Enzyme N6-(lipoyl)lysine. Enzyme N6-(dihydrolipoyl)lysine + NAD+ <=> Enzyme N6-(lipoyl)lysine + NADH + H+ (R07618, EC 1.8.1.4). Catalysed by dihydrolipoyl dehydrogenase: lpdA.
